AGORA2 Lactobacillus acidophilus ATCC 4796: Exchange/demand reaction
Organism: Lactobacillus acidophilus ATCC 4796
160 reactions and 114 genes.
Reactions are grouped by the subsystem they have in other AGORA2 strains.

- ATP + Water => ADP + proton + hydrogenphosphate in the cytoplasm. Demand for ATP, Cytosolic, no gene assigned.
- => DNA replication in the cytoplasm. DNA replication, encoded by 525306.3.peg.1016 and 525306.3.peg.1465 and 525306.3.peg.1471 and 525306.3.peg.1576 and 525306.3.peg.1578 and 525306.3.peg.1579 and 525306.3.peg.1582 and 525306.3.peg.1583 and 525306.3.peg.1899 and 525306.3.peg.214 and 525306.3.peg.215 and 525306.3.peg.513 and 525306.3.peg.625 and 525306.3.peg.631 and 525306.3.peg.632 and 525306.3.peg.639 and 525306.3.peg.651 and 525306.3.peg.72 and 525306.3.peg.825 and 525306.3.peg.826 and 525306.3.peg.896 and 525306.3.peg.960 and 525306.3.peg.994.
- => Protein biosynthesis in the cytoplasm. Protein biosynthesis, encoded by (525306.3.peg.1007 and 525306.3.peg.1015 and 525306.3.peg.1030 and 525306.3.peg.1031 and 525306.3.peg.123 and 525306.3.peg.1283 and 525306.3.peg.1299 and 525306.3.peg.1303 and 525306.3.peg.1353 and 525306.3.peg.1365 and 525306.3.peg.1369 and 525306.3.peg.1375 and 525306.3.peg.1376 and 525306.3.peg.1378 and 525306.3.peg.1379 and 525306.3.peg.1380 and 525306.3.peg.1381 and 525306.3.peg.1382 and 525306.3.peg.1383 and 525306.3.peg.1384 and 525306.3.peg.1385 and 525306.3.peg.1386 and 525306.3.peg.1387 and 525306.3.peg.1388 and 525306.3.peg.1389 and 525306.3.peg.139 and 525306.3.peg.1390 and 525306.3.peg.1391 and 525306.3.peg.1392 and 525306.3.peg.1393 and 525306.3.peg.1394 and 525306.3.peg.1395 and 525306.3.peg.1396 and 525306.3.peg.1397 and 525306.3.peg.1398 and 525306.3.peg.1402 and 525306.3.peg.1403 and 525306.3.peg.1404 and 525306.3.peg.1406 and 525306.3.peg.1411 and 525306.3.peg.1412 and 525306.3.peg.1436 and 525306.3.peg.1437 and 525306.3.peg.1445 and 525306.3.peg.1449 and 525306.3.peg.1458 and 525306.3.peg.1459 and 525306.3.peg.1504 and 525306.3.peg.1573 and 525306.3.peg.1575 and 525306.3.peg.1577 and 525306.3.peg.1584 and 525306.3.peg.1921 and 525306.3.peg.217 and 525306.3.peg.218 and 525306.3.peg.219 and 525306.3.peg.36 and 525306.3.peg.405 and 525306.3.peg.461 and 525306.3.peg.467 and 525306.3.peg.48 and 525306.3.peg.49 and 525306.3.peg.490 and 525306.3.peg.514 and 525306.3.peg.515 and 525306.3.peg.606 and 525306.3.peg.607 and 525306.3.peg.622 and 525306.3.peg.65 and 525306.3.peg.66 and 525306.3.peg.71 and 525306.3.peg.864 and 525306.3.peg.897 and 525306.3.peg.898 and 525306.3.peg.904 and 525306.3.peg.961 and 525306.3.peg.968 and 525306.3.peg.984 and 525306.3.peg.987) or (525306.3.peg.1007 and 525306.3.peg.1015 and 525306.3.peg.1030 and 525306.3.peg.1031 and 525306.3.peg.123 and 525306.3.peg.1283 and 525306.3.peg.1299 and 525306.3.peg.1303 and 525306.3.peg.1353 and 525306.3.peg.1365 and 525306.3.peg.1369 and 525306.3.peg.1375 and 525306.3.peg.1376 and 525306.3.peg.1378 and 525306.3.peg.1379 and 525306.3.peg.1380 and 525306.3.peg.1381 and 525306.3.peg.1382 and 525306.3.peg.1383 and 525306.3.peg.1384 and 525306.3.peg.1385 and 525306.3.peg.1386 and 525306.3.peg.1387 and 525306.3.peg.1388 and 525306.3.peg.1389 and 525306.3.peg.139 and 525306.3.peg.1390 and 525306.3.peg.1391 and 525306.3.peg.1393 and 525306.3.peg.1394 and 525306.3.peg.1395 and 525306.3.peg.1396 and 525306.3.peg.1397 and 525306.3.peg.1398 and 525306.3.peg.1402 and 525306.3.peg.1403 and 525306.3.peg.1404 and 525306.3.peg.1406 and 525306.3.peg.1411 and 525306.3.peg.1412 and 525306.3.peg.1436 and 525306.3.peg.1437 and 525306.3.peg.1445 and 525306.3.peg.1449 and 525306.3.peg.1458 and 525306.3.peg.1459 and 525306.3.peg.1504 and 525306.3.peg.1573 and 525306.3.peg.1575 and 525306.3.peg.1577 and 525306.3.peg.1584 and 525306.3.peg.1921 and 525306.3.peg.217 and 525306.3.peg.218 and 525306.3.peg.219 and 525306.3.peg.405 and 525306.3.peg.461 and 525306.3.peg.467 and 525306.3.peg.48 and 525306.3.peg.49 and 525306.3.peg.490 and 525306.3.peg.514 and 525306.3.peg.515 and 525306.3.peg.606 and 525306.3.peg.607 and 525306.3.peg.622 and 525306.3.peg.65 and 525306.3.peg.66 and 525306.3.peg.71 and 525306.3.peg.864 and 525306.3.peg.897 and 525306.3.peg.898 and 525306.3.peg.904 and 525306.3.peg.961 and 525306.3.peg.968 and 525306.3.peg.984 and 525306.3.peg.987).
- => RNA transcription in the cytoplasm. RNA transcription, encoded by 525306.3.peg.1183 and 525306.3.peg.1184 and 525306.3.peg.1372 and 525306.3.peg.1373 and 525306.3.peg.1405 and 525306.3.peg.1585 and 525306.3.peg.336 and 525306.3.peg.642 and 525306.3.peg.895 and 525306.3.peg.958 and 525306.3.peg.985 and 525306.3.peg.995.
Boundary reactions, cytoplasm, leaves the system: 2-(Hydroxymethyl)phenol; glycolaldehyde; Hydroquinone; Sodium; Biotin; teichuronic acid (GlcA + GalNac, 45 repeating unit).
Boundary reactions, cytoplasm, both ways: 4,5-dihydroxy-2,3-pentanedione; Produced biomass; Peptidoglycan polymer (n-1 subunits).
Boundary reactions, extracellular, both ways: 4-Aminobenzoate; 5-Methyltetrahydrofolate; 7-Aminoclonazepam; chenodeoxycholate; lithocholate; taurolithocholate; glycolithocholate; Glycodeoxycholic Acid; Acetate; Acetaldehyde; N-acetyl-D-glucosamine; Adenine; Adenosylcobalamin; D-alanine; L-alanine; L-alanyl-L-aspartate; L-alanyl-L-glutamine; L-alanyl-L-glutamate; L-alanylglycine; L-alanyl-L-histidine; L-alanyl-L-leucine; L-alanyl-L-threonine; 7-Amino Nitrozepam; L-arabinose; Arbutin; L-arginine; L-asparagine; L-aspartate; Biotin; calcium(2+); Cadmium; cellobiose; L-cysteinylglycine; Chloramphenicol; Cholate; cholesterol; Chloride; Carbon dioxide; Co2+; Cu2+; L-cysteine; Clonazepam; deoxycholic acid; Dextrin; glycochenodeoxycholate; 2-deoxy-D-ribose; Ethanol; Fe2+; Fe3+; Folate; Formate; D-Fructose; Fumarate; D-Galactose; glycocholate; D-glucose; L-glutamine; L-glutamate; Glycine; Glycyl-L-asparagine; Glycyl-L-aspartate; Glycerol; Glycerol 3-phosphate; Gly-Cys; Glycyl-L-glutamine; Glycyl-L-glutamate; Glycylleucine; Glycyl-L-methionine; Glycylphenylalanine; Glycylproline; Glycyl-L-tyrosine; Guanine; proton; Water; Hydrogen sulfide; Hg2+; L-histidine; Hypoxanthine; L-isoleucine; potassium; Kestose (2 fru, 1 glc inulin-type fructo-oligosaccharide); Kestopentaose (4 fru, 1 glc inulin-type fructo-oligosaccharide); Kestotetraose (3 fru, 1 glc inulin-type fructo-oligosaccharide); D-lactate; L-lactate; Lactulose; Lactose; L-leucine; L-lysine; Maltose; Maltohexaose; maltotriose; D-Mannose; mannotriose (beta-1,4); D-Methionine; L-methionine; L-methionyl-L-alanine; L-Methionine Sulfoxide; magnesium; Mn2+; Sodium; Nicotinate; Nicotinamide; Nitrosochloramphenicol; Ammonium; NMN; Nitrazepam, Benzalin, Neozepam; O2; Ornithine; Orotate; Lead; L-phenylalanine; hydrogenphosphate; (R)-Pantothenate; L-proline; Putrescine; Pyridoxamine; Pyridoxal; Pyridoxine; D-ribose; Riboflavin; Salicin; D-glucitol; D-serine; L-serine; sulfate; Spermidine; Stachyose; Succinate; Sucrose; Taurine; taurocholate; taurochenodeoxycholate; Taurodeoxycholic acid; 5,6,7,8-Tetrahydrofolate; Thiamin; L-threonine; Thymidine; Trehalose; L-tryptophan; Tryptamine; L-tyrosine; uracil; L-valine; Xanthine; Xylooligosaccharide, xylotetraose; Zinc.